SRR9274575.asm1 (Gibbons-Lab/2021_microbiome_course_data): Pyrimidine metabolism
Organism: an organism or community that the file does not name
4 reactions and 3 genes.
The model file names no subsystems; reactions are grouped by the subsystem or pathway that their identifiers have in BiGG, VMH, KEGG or MetaCyc, so a group may be only a fragment of its pathway.

reaction | equation | compartment | EC | gene rule | PMID
DCTP deaminase | CTP + H2O + H+ → Ammonium + UTP | cytosol | 3.5.4.13 | k141_13_2 | -
RNTR4_2 | Reduced FMN + UTP → DUTP + FMN C17H19N4O9P + H2O | cytosol | - | k141_19_11 | -
Pyruvate kinase(5) | H+ + IDP + Phosphoenolpyruvate → ITP + Pyruvate | cytosol | 2.7.1.40 | k141_26_12 | -
RNTR3_2 | CTP + Reduced FMN → DCTP + FMN C17H19N4O9P + H2O | cytosol | - | k141_19_11 | -